Cardiolipin Biosynthesis CL(18:2(9Z,12Z)/20:3(11Z,14Z,17Z)/16:1(9Z)/16:1(9Z)) (SMP0218145)

Organism: Homo sapiens
Category: Metabolite Pathway / Metabolic

Summary
Cardiolipin (CL) is an important component of the inner mitochondrial membrane where it constitutes about 20% of the total lipid composition. It is essential for the optimal function of numerous enzymes that are involved in mitochondrial energy metabolism (Wikipedia). Cardiolipin biosynthesis occurs mainly in the mitochondria, but there also exists an alternative synthesis route for CDP-diacylglycerol that takes place in the endoplasmic reticulum. This second route may supplement this pathway. All membrane-localized enzymes are coloured dark green in the image. First, dihydroxyacetone phosphate (or glycerone phosphate) from glycolysis is used by the cytosolic enzyme glycerol-3-phosphate dehydrogenase [NAD(+)] to synthesize sn-glycerol 3-phosphate. Second, the mitochondrial outer membrane enzyme glycerol-3-phosphate acyltransferase esterifies an acyl-group to the sn-1 position of sn-glycerol 3-phosphate to form 1-acyl-sn-glycerol 3-phosphate (lysophosphatidic acid or LPA). Third, the enzyme 1-acyl-sn-glycerol-3-phosphate acyltransferase converts LPA into phosphatidic acid (PA or 1,2-diacyl-sn-glycerol 3-phosphate) by esterifying an acyl-group to the sn-2 position of the glycerol backbone. PA is then transferred to the inner mitochondrial membrane to continue cardiolipin synthesis. Fourth, magnesium-dependent phosphatidate cytidylyltransferase catalyzes the conversion of PA into CDP-diacylglycerol. Fifth, CDP-diacylglycerol--glycerol-3-phosphate 3-phosphatidyltransferase synthesizes phosphatidylglycerophosphate (PGP). Sixth, phosphatidylglycerophosphatase and protein-tyrosine phosphatase dephosphorylates PGP to form phosphatidylglycerol (PG). Last, cardiolipin synthase catalyzes the synthesis of cardiolipin by transferring a phosphatidyl group from a second CDP-diacylglycerol to PG. It requires a divalent metal cation cofactor.

References
PMID 16678169, PMID 21173190, PMID 22409430, PMID 18238778, PMID 16460752, PMID 24549054, PMID 7772607, PMID 14702039, PMID 17974005